Nitrogen cycle - Methanosarcina thermophila CHTI-55
KEGG pathway mthe01310
Organism: Methanosarcina thermophila CHTI-55 (Prokaryotes > Archaea > Methanobacteriota > Methanosarcina)
Genes are placed on KEGG's reference pathway by orthology. The organism may not use every step.
Class: Pathway map

Reactions
  Nitrogen => Ammonia. 16 ATP + Nitrogen + 8 Reduced ferredoxin + 8 H+ + 16 H2O <=> 16 Orthophosphate + 16 ADP + 8 Oxidized ferredoxin + 2 Ammonia + Hydrogen (R05185, EC 1.18.6.1). Catalysed by nitrogenase molybdenum-iron protein alpha chain: MSTHC_0637, MSTHC_0642; nitrogenase iron protein NifH: MSTHC_0643; nitrogenase molybdenum-iron protein beta chain: MSTHC_0636, MSTHC_0641.

Modules complete in this genome
  Nitrogen fixation, nitrogen => ammonia (M00175)
